One subsystem of EMBL GEMs Advenella mimigardefordensis DPN7, a genome-scale metabolic model of Advenella mimigardefordensis DPN7: 141 reactions and 124 genes.
The model file names no subsystems; reactions are grouped by the subsystem or pathway that their identifiers have in BiGG, VMH, KEGG or MetaCyc, so a group may be only a fragment of its pathway.

reaction | equation | compartment | EC | gene rule | PMID
4-amino-4-deoxychorismate synthase | Chorismate + L-Glutamine => 4-amino-4-deoxychorismate + L-Glutamate | cytosol | 2.6.1.85 | WP_025373734.1 | -
4-aminobenzoate synthase | 4-amino-4-deoxychorismate => 4-Aminobenzoate + H+ + Pyruvate | cytosol | 4.1.3.38 | WP_025372675.1 or WP_025373734.1 | -
Dihydropteroate synthase | 4-Aminobenzoate + 6-hydroxymethyl-dihydropterin pyrophosphate => Dihydropteroate + Diphosphate | cytosol | 2.5.1.15 | WP_025373317.1 | -
Dihydrofolate synthase | ATP + Dihydropteroate + L-Glutamate => ADP + 7,8-Dihydrofolate + H+ + Phosphate | cytosol | 6.3.2.17 | WP_042070201.1 | -
Dihydrofolate reductase | 7,8-Dihydrofolate + H+ + NADPH <=> NADP+ + 5,6,7,8-Tetrahydrofolate | cytosol | 1.5.1.3 | WP_025373997.1 | -
1-deoxy-D-xylulose 5-phosphate synthase | Glyceraldehyde 3-phosphate + H+ + Pyruvate => CO2 + 1-deoxy-D-xylulose 5-phosphate | cytosol | 2.2.1.7 | WP_042070086.1 | -
1-deoxy-D-xylulose reductoisomerase | 1-deoxy-D-xylulose 5-phosphate + H+ + NADPH => 2-C-methyl-D-erythritol 4-phosphate + NADP+ | cytosol | 1.1.1.267 | WP_025372654.1 | -
2-C-methyl-D-erythritol 4-phosphate cytidylyltransferase | 2-C-methyl-D-erythritol 4-phosphate + CTP + H+ => 4-(cytidine 5'-diphospho)-2-C-methyl-D-erythritol + Diphosphate | cytosol | 2.7.7.60 | WP_025373158.1 | -
4-(cytidine 5'-diphospho)-2-C-methyl-D-erythritol kinase | 4-(cytidine 5'-diphospho)-2-C-methyl-D-erythritol + ATP => 2-phospho-4-(cytidine 5'-diphospho)-2-C-methyl-D-erythritol + ADP + H+ | cytosol | 2.7.1.148 | WP_042070487.1 | -
2-C-methyl-D-erythritol 2,4-cyclodiphosphate synthase | 2-phospho-4-(cytidine 5'-diphospho)-2-C-methyl-D-erythritol => 2-C-methyl-D-erythritol 2,4-cyclodiphosphate + CMP | cytosol | 4.6.1.12 | WP_025373157.1 | -
2C-methyl-D-erythritol 2,4 cyclodiphosphate dehydratase | 2-C-methyl-D-erythritol 2,4-cyclodiphosphate + NADH => 1-hydroxy-2-methyl-2-(E)-butenyl 4-diphosphate + H2O + NAD+ | cytosol | - | WP_025372505.1 | -
1-hydroxy-2-methyl-2-(E)-butenyl 4-diphosphate reductase (dmpp) | H+ + 1-hydroxy-2-methyl-2-(E)-butenyl 4-diphosphate + NADH => Dimethylallyl diphosphate + H2O + NAD+ | cytosol | 1.17.1.2 | WP_025372996.1 or WP_025373054.1 | -
Dimethylallyltranstransferase | Dimethylallyl diphosphate + Isopentenyl diphosphate => Geranyl diphosphate + Diphosphate | cytosol | 2.5.1.1 | WP_025372204.1 | -
Geranyltranstransferase | Geranyl diphosphate + Isopentenyl diphosphate => Farnesyl diphosphate + Diphosphate | cytosol | 2.5.1.10 | WP_025372204.1 or WP_025372222.1 | -
Heme O synthase | Farnesyl diphosphate + H2O + Protoheme => Heme O + Diphosphate | cytosol | 2.5.1.- | WP_025371169.1 | -
Octaprenyl pyrophosphate synthase | Farnesyl diphosphate + 5 Isopentenyl diphosphate => All-trans-Octaprenyl diphosphate + 5 Diphosphate | cytosol | 2.5.1.90 | WP_025371639.1 | -
1,4-dihydroxy-2-naphthoate octaprenyltransferase | 1,4-Dihydroxy-2-naphthoate + All-trans-Octaprenyl diphosphate => 2-Demethylmenaquinone 8 + CO2 + H+ + Diphosphate | cytosol | - | - | -
S-adenosylmethione:2-demethylmenaquinone methyltransferase | 2-Demethylmenaquinone 8 + S-Adenosyl-L-methionine => S-Adenosyl-L-homocysteine + H+ + Menaquinone 8 | cytosol | - | WP_025371274.1 or WP_025371704.1 or WP_025374724.1 | -
L-aspartate oxidase | L-Aspartate + Menaquinone 8 => H+ + Iminoaspartate + Menaquinol 8 | cytosol | - | WP_025370834.1 | -
Quinolinate synthase | Dihydroxyacetone phosphate + Iminoaspartate => 2 H2O + Phosphate + Quinolinate | cytosol | 2.5.1.72 | WP_025370835.1 | -
Nicotinate-nucleotide diphosphorylase (carboxylating) | 2 H+ + 5-Phospho-alpha-D-ribose 1-diphosphate + Quinolinate => CO2 + Nicotinate D-ribonucleotide + Diphosphate | cytosol | 2.4.2.19 | WP_025370837.1 | -
Hydroxybenzoate octaprenyltransferase | 4-Hydroxybenzoate + All-trans-Octaprenyl diphosphate => 3-Octaprenyl-4-hydroxybenzoate + Diphosphate | cytosol | 2.5.1.39 | WP_025371364.1 | -
Octaprenyl-hydroxybenzoate decarboxylase | 3-Octaprenyl-4-hydroxybenzoate + H+ => 2-Octaprenylphenol + CO2 | cytosol | 4.1.1.98 | WP_025371231.1 or WP_025373506.1 or (WP_025371231.1 and WP_025373506.1) | -
2-Octaprenylphenol hydroxylase | 2-Octaprenylphenol + 0.5 O2 => 2-Octaprenyl-6-hydroxyphenol | cytosol | - | WP_025371281.1 | -
Undecaprenyl diphosphate synthase | Farnesyl diphosphate + 8 Isopentenyl diphosphate => 8 Diphosphate + Undecaprenyl diphosphate | cytosol | 2.5.1, 2.5.1.31, 2.5.1. | WP_025372652.1 | -
1-hydroxy-2-methyl-2-(E)-butenyl 4-diphosphate reductase (ipdp) | H+ + 1-hydroxy-2-methyl-2-(E)-butenyl 4-diphosphate + NADH => H2O + Isopentenyl diphosphate + NAD+ | cytosol | 1.17.1.2 | WP_025372996.1 or WP_025373054.1 | -
Pyridoxine 5'-phosphate synthase | 1-deoxy-D-xylulose 5-phosphate + NAD+ + O-Phospho-4-hydroxy-L-threonine => CO2 + H+ + 2 H2O + NADH + Pyridoxine 5'-phosphate + Phosphate | cytosol | - | WP_025374475.1 or (WP_025372837.1 and WP_042070362.1) | -
Pyridoxine 5'-phosphate oxidase | O2 + Pyridoxine 5'-phosphate => Hydrogen peroxide + Pyridoxal 5'-phosphate | cytosol | 1.4.3.5 | WP_025373409.1 | -
D-alanine transaminase | D-Alanine + Pyridoxal 5'-phosphate => Pyridoxamine 5'-phosphate + Pyruvate | cytosol | - | WP_025373646.1 | -
Hypothetical enyme | H2O + Pyridoxamine 5'-phosphate => Phosphate + Pyridoxamine | cytosol | 3.1.3.74 | - | -
Pyridoxamine kinase | ATP + Pyridoxamine => ADP + H+ + Pyridoxamine 5'-phosphate | cytosol | 2.7.1.35 | WP_025371054.1 | -
Pyridoxamine 5'-phosphate oxidase | H2O + O2 + Pyridoxamine 5'-phosphate => Hydrogen peroxide + Ammonium + Pyridoxal 5'-phosphate | cytosol | 1.4.3.5 | WP_025373409.1 | -
Alanine transaminase | L-Alanine + Pyridoxal 5'-phosphate => Pyridoxamine 5'-phosphate + Pyruvate | cytosol | - | WP_025373646.1 | -
Pyridoxine 5-phosphate phosphatase | H2O + Pyridoxine 5'-phosphate => Phosphate + Pyridoxine | cytosol | 3.1.3.74 | - | -
Pyridoxine kinase | ATP + Pyridoxine => ADP + H+ + Pyridoxine 5'-phosphate | cytosol | 2.7.1.35 | WP_025371054.1 | -
Thiazole phosphate synthesis | ATP + L-Cysteine + 1-deoxy-D-xylulose 5-phosphate + L-Tyrosine => 4-Methyl-5-(2-phosphoethyl)-thiazole + L-Alanine + AMP + CO2 + H+ + H2O + Diphosphate + 4-Hydroxy-benzyl alcohol | cytosol | - | WP_025371713.1 | -
Thiamine-phosphate diphosphorylase | 2-Methyl-4-amino-5-hydroxymethylpyrimidine diphosphate + 4-Methyl-5-(2-phosphoethyl)-thiazole + H+ => Diphosphate + Thiamin monophosphate | cytosol | 2.5.1.3 | WP_025373684.1 | -
Thiamine-phosphate kinase | ATP + Thiamin monophosphate => ADP + Thiamine diphosphate | cytosol | 2.7.4.16 | WP_025373944.1 | -
Gamma-glutamylcysteine synthetase | ATP + L-Cysteine + L-Glutamate => ADP + Gamma-L-Glutamyl-L-cysteine + H+ + Phosphate | cytosol | 6.3.2.2 | WP_042070950.1 | -
Glutathione synthetase | ATP + Gamma-L-Glutamyl-L-cysteine + Glycine => ADP + Reduced glutathione + H+ + Phosphate | cytosol | 6.3.2.3 | WP_025372910.1 | -
Formaldehyde glutathione ligase (spontaneous) | Formaldehyde + Reduced glutathione <=> Hydroxymethylglutathione | cytosol | 4.4.1.22 | none (spontaneous) | -
Formaldehyde dehydrogenase | Hydroxymethylglutathione + NAD+ <=> S-Formylglutathione + H+ + NADH | cytosol | 1.1.1, 1.1.1.284 | WP_025373625.1 | -
S-Formylglutathione hydralase | S-Formylglutathione + H2O => Formate + Reduced glutathione + H+ | cytosol | 3.1.2.12 | WP_025371176.1 | -
Glutathione oxidoreductase | Oxidized glutathione + H+ + NADPH <=> 2 Reduced glutathione + NADP+ | cytosol | 1.8.1.7 | WP_042070888.1 | -
Glutamyl-tRNA synthetase | ATP + L-Glutamate + TRNA (Glu) => AMP + L-Glutamyl-tRNA(Glu) + Diphosphate | cytosol | 6.1.1.24 | WP_025373660.1 | -
Glutamyl-tRNA reductase | L-Glutamyl-tRNA(Glu) + H+ + NADPH => L-Glutamate 1-semialdehyde + NADP+ + TRNA (Glu) | cytosol | 1.2.1.70 | WP_025374466.1 | -
Glutamate-1-semialdehyde aminotransferase | L-Glutamate 1-semialdehyde <=> 5-Amino-4-oxopentanoate | cytosol | 5.4.3.8 | WP_025373685.1 | -
Porphobilinogen synthase | 2 5-Amino-4-oxopentanoate => H+ + 2 H2O + Porphobilinogen | cytosol | 4.2.1.24 | WP_025374633.1 | -
Hydroxymethylbilane synthase | H2O + 4 Porphobilinogen => Hydroxymethylbilane + 4 Ammonium | cytosol | 4.3.1.8 | WP_025372546.1 | -
Uroporphyrinogen-III synthase | Hydroxymethylbilane => H2O + Uroporphyrinogen III | cytosol | 4.2.1.75 | WP_084458958.1 | -
Uroporphyrinogen methyltransferase | 2 S-Adenosyl-L-methionine + Uroporphyrinogen III => 2 S-Adenosyl-L-homocysteine + Dihydrosirohydrochlorin + H+ | cytosol | 2.1.1.107 | WP_025371656.1 or WP_025373694.1 | -
Sirohydrochlorin dehydrogenase (NAD) | Dihydrosirohydrochlorin + NAD+ => H+ + NADH + Sirohydrochlorin | cytosol | 1.3.1.76 | WP_025373694.1 | -
Sirohydrochlorin ferrochelatase | Fe2+ + Sirohydrochlorin => 3 H+ + Siroheme | cytosol | 4.99.1.4 | WP_025373694.1 | -
Uroporphyrinogen decarboxylase (uroporphyrinogen III) | 4 H+ + Uroporphyrinogen III => 4 CO2 + Coproporphyrinogen III | cytosol | 4.1.1.37 | WP_025371463.1 | -
Oxygen Independent coproporphyrinogen-III oxidase | 2 S-Adenosyl-L-methionine + Coproporphyrinogen III => 2 CO2 + 2 5'-Deoxyadenosine + 2 L-Methionine + Protoporphyrinogen IX | cytosol | 1.3.99.22 | WP_025371024.1 or WP_025372608.1 | -
5'-deoxyadenosine nuclosidase | 5'-Deoxyadenosine + H2O => 5'-deoxyribose + Adenine | cytosol | - | - | -
Protoporphyrinogen oxidase (aerobic) | 1.5 O2 + Protoporphyrinogen IX => 3 H2O + Protoporphyrin | cytosol | 1.3.3.4 | WP_025372190.1 or WP_025374464.1 | -
Ferrochelatase | Fe2+ + Protoporphyrin => 2 H+ + Protoheme | cytosol | 4.99.1.1 | WP_025371878.1 | -
O-Phospho-4-hydroxy-L-threonine:2-oxoglutarate aminotransferase | L-Glutamate + 2-Oxo-3-hydroxy-4-phosphobutanoate <=> 2-Oxoglutarate + O-Phospho-4-hydroxy-L-threonine | cytosol | 2.6.1.52 | WP_025373002.1 | -
S-adenosylmethione:2-demthylmenaquinole methyltransferase (menaquinone 8) | 2-Demethylmenaquinol 8 + S-Adenosyl-L-methionine => S-Adenosyl-L-homocysteine + H+ + Menaquinol 8 | cytosol | 2.1.1.163 | WP_025371274.1 | -
4-amino-2-methyl-5-phosphomethylpyrimidine synthetase | 5-amino-1-(5-phospho-D-ribosyl)imidazole + H2O + NAD+ => 4-Amino-2-methyl-5-phosphomethylpyrimidine + 2 Formate + 3 H+ + NADH | cytosol | - | WP_025373695.1 | -
Phosphomethylpyrimidine kinase | 4-Amino-2-methyl-5-phosphomethylpyrimidine + ATP => 2-Methyl-4-amino-5-hydroxymethylpyrimidine diphosphate + ADP | cytosol | 2.7.4.7 | WP_025371286.1 or WP_025373683.1 or WP_025373684.1 | -
Aspartate 1-decarboxylase | L-Aspartate + H+ => Beta-Alanine + CO2 | cytosol | 4.1.1.15 | WP_025373228.1 | -
Pantothenate synthase | Beta-Alanine + ATP + (R)-Pantoate => AMP + H+ + (R)-Pantothenate + Diphosphate | cytosol | 6.3.2.1 | WP_025371625.1 | -
Pantothenate kinase | ATP + (R)-Pantothenate => D-4'-Phosphopantothenate + ADP + H+ | cytosol | 2.7.1.33 | WP_084458904.1 | -
Phosphopantothenate-cysteine ligase | D-4'-Phosphopantothenate + CTP + L-Cysteine => N-((R)-4-Phosphopantothenoyl)-L-cysteine + CMP + H+ + Diphosphate | cytosol | 6.3.2.5 | WP_025372313.1 | -
Phosphopantothenoylcysteine decarboxylase | N-((R)-4-Phosphopantothenoyl)-L-cysteine + H+ => CO2 + Pantetheine 4'-phosphate | cytosol | 4.1.1.36 | WP_025372313.1 | -
Pantetheine-phosphate adenylyltransferase | ATP + H+ + Pantetheine 4'-phosphate => Dephospho-CoA + Diphosphate | cytosol | 2.7.7.3 | WP_025373959.1 | -
Dephospho-CoA kinase | ATP + Dephospho-CoA => ADP + CoA + H+ | cytosol | 2.7.1.24 | WP_025371630.1 | -
L-aspartate oxidase | L-Aspartate + Ubiquinone-8 => H+ + Iminoaspartate + Ubiquinol-8 | cytosol | - | WP_025370834.1 | -
L-aspartate oxidase | L-Aspartate + Fumarate => H+ + Iminoaspartate + Succinate | cytosol | 1.5.99 | WP_025370834.1 | -
L-aspartate oxidase | L-Aspartate + O2 => H+ + Hydrogen peroxide + Iminoaspartate | cytosol | 1.4.3.16 | WP_025370834.1 | -
Biotin synthase (ala-L producing) | L-Cysteine + Dethiobiotin => L-Alanine + Biotin + 2 H+ | cytosol | - | WP_025373555.1 | -
Biotin synthase | Dethiobiotin + 2 Sulfur <=> Biotin + Hydrogen sulfide | cytosol | 2.8.1.6 | - | -
Biotin synthase | S-Adenosyl-L-methionine + Dethiobiotin + Sulfur => Biotin + 5'-Deoxyadenosine + H+ + L-Methionine | cytosol | 2.8.1.6 | WP_025373555.1 | -
Cyclic pyranopterin monophosphate synthase | GTP + H2O => Cyclic pyranopterin monophosphate + Diphosphate | cytosol | 4.1.99.18 | WP_025373561.1 and WP_025373567.1 | -
Molybdopterin synthase | Cyclic pyranopterin monophosphate + Cu2+ + 2 MoaD Protein with thiocarboxylate => 5 H+ + 2 MoaD Protein with carboxylate + Molybdopterin | cytosol | - | WP_025373563.1 and WP_084459003.1 | -
Molybdopterin synthase sulfurylase | ATP + H+ + MoaD Protein with carboxylate => MoaD Protein with bound AMP + Diphosphate | cytosol | - | WP_025371447.1 | -
MoaD sulfuration (nadh, assumed) | IscS with bound sulfur + MoaD Protein with bound AMP + NADH => AMP + IscS sulfur acceptor protein + MoaD Protein with thiocarboxylate + NAD+ | cytosol | - | WP_025372567.1 and WP_084459003.1 | -
ISC Cysteine desulfuration | L-Cysteine + IscS sulfur acceptor protein => L-Alanine + IscS with bound sulfur | cytosol | - | WP_025372567.1 | -
ISC [2Fe-2S] regeneration | [2Fe-1S] desulfurated iron-sulfur cluster + IscS with bound sulfur + IscU scaffold protein => 4 H+ + IscS sulfur acceptor protein + IscU with bound [2Fe-2S] cluster | cytosol | - | WP_024005716.1 and WP_025372567.1 | -
ISC [2Fe-2S] Synthesis II | FADH2 + 2 Fe2+ + 2 IscS with bound sulfur + IscU with bound [2Fe-2S] cluster => FAD + 6 H+ + 2 IscS sulfur acceptor protein + IscU with two bound [2Fe-2S] clusters | cytosol | - | WP_024005716.1 and WP_025372567.1 and WP_025374623.1 | -
ISC [4Fe-4S] Reduction | FADH2 + 2 H+ + IscU with two bound [2Fe-2S] clusters => FAD + IscU with bound [4Fe-4S] cluster | cytosol | - | WP_024005716.1 | -
ISC [4Fe-4S] Transfer | 4 H+ + IscU with bound [4Fe-4S] cluster => [4Fe-4S] iron-sulfur cluster + IscU scaffold protein | cytosol | - | WP_024005716.1 and WP_025372568.1 | -
Lipoate synthase | [4Fe-4S] iron-sulfur cluster + 2 S-Adenosyl-L-methionine + H+ + NAD+ + Octanoate (protein bound) => [2Fe-2S] iron-sulfur cluster + 2 5'-Deoxyadenosine + 2 Fe2+ + Lipoate (protein bound) + 2 L-Methionine + NADH | cytosol | - | WP_025371385.1 | -
Biotin synthase | [2Fe-2S] iron-sulfur cluster + S-Adenosyl-L-methionine + Dethiobiotin => [2Fe-1S] desulfurated iron-sulfur cluster + Biotin + 5'-Deoxyadenosine + H+ + L-Methionine | cytosol | - | WP_025373555.1 | -
ISC [2Fe-2S] Transfer | 4 H+ + IscU with bound [2Fe-2S] cluster => [2Fe-2S] iron-sulfur cluster + IscU scaffold protein | cytosol | - | WP_024005716.1 and WP_025372568.1 | -
Molybdopterin adenylyltransferase | ATP + H+ + Molybdopterin => Adenylated molybdopterin + Diphosphate | cytosol | 2.7.7.75 | WP_042070372.1 | -
Bis-molybdenum cofactor synthase | Molybdenum cofactor + Adenylated molybdopterin => AMP + Bis-molybdenum cofactor + Cu2+ | cytosol | - | WP_025373565.1 | -
Bis-molybdopterin guanine dinucleotide synthase (single GDP) | Bis-molybdenum cofactor + GTP + H+ => Bis-molybdopterin mono-guanine dinucleotide + Diphosphate | cytosol | - | WP_025373566.1 | -
Bis-molybdopterin guanine dinucleotide synthase | Bis-molybdopterin mono-guanine dinucleotide + GTP + H+ => Bis-molybdopterin guanine dinucleotide + Diphosphate | cytosol | - | WP_025373566.1 | -
Molybdenum cofactor synthase | 2 H+ + Molybdate + Adenylated molybdopterin => AMP + Cu2+ + H2O + Molybdenum cofactor | cytosol | - | WP_025373565.1 | -
3,4-Dihydroxy-2-butanone-4-phosphate synthase | D-Ribulose 5-phosphate => 3,4-dihydroxy-2-butanone 4-phosphate + Formate + H+ | cytosol | 4.1.99.12 | WP_025373947.1 | -
Riboflavin synthase | 4-(1-D-Ribitylamino)-5-aminouracil + 3,4-dihydroxy-2-butanone 4-phosphate => 6,7-Dimethyl-8-(1-D-ribityl)lumazine + 2 H2O + Phosphate | cytosol | 2.5.1.78 | WP_025372967.1 or WP_025373946.1 or (WP_025373643.1 and WP_025373946.1) | -
Riboflavin synthase | 2 6,7-Dimethyl-8-(1-D-ribityl)lumazine => 4-(1-D-Ribitylamino)-5-aminouracil + Riboflavin | cytosol | 2.5.1.9 | WP_025372967.1 or WP_025373643.1 or (WP_025373643.1 and WP_025373946.1) | -
Flavin reductase | H+ + NADPH + Riboflavin => NADP+ + Reduced riboflavin | cytosol | 1.5.1.41 | WP_025373692.1 and WP_025373693.1 | -
Riboflavin kinase | ATP + Riboflavin => ADP + FMN + H+ | cytosol | 2.7.1.26 | WP_025372161.1 or WP_025372316.1 | -
FMN adenylyltransferase | ATP + FMN + H+ => FAD + Diphosphate | cytosol | 2.7.7.2 | WP_025372316.1 | -
FMN reductase | FMN + H+ + NADH => Reduced FMN + NAD+ | cytosol | 1.5.1.42 | WP_025370851.1 or WP_025371417.1 or WP_025373247.1 | -
FMN reductase | FMN + H+ + NADPH => Reduced FMN + NADP+ | cytosol | 1.5.1.39 | WP_025370851.1 or WP_025371417.1 or (WP_025373692.1 and WP_025373693.1) | -
1,4-dihydroxy-2-napthoyl-CoA synthase | H+ + O-Succinylbenzoyl-CoA => 1,4-dihydroxy-2-napthoyl-CoA + H2O | cytosol | - | - | -
1,4-dihydroxy-2-napthoyl-CoA thioesterase | 1,4-dihydroxy-2-napthoyl-CoA + H2O => CoA + 1,4-Dihydroxy-2-naphthoate + H+ | cytosol | - | WP_025373717.1 | -
Erythrose 4-phosphate dehydrogenase | D-Erythrose 4-phosphate + H2O + NAD+ <=> 4-Phospho-D-erythronate + 2 H+ + NADH | cytosol | 1.2.1.72 | - | -
Erythronate 4-phosphate (4per) dehydrogenase | 4-Phospho-D-erythronate + NAD+ <=> H+ + NADH + 2-Oxo-3-hydroxy-4-phosphobutanoate | cytosol | 1.1.1.290 | - | -
FAD reductase | FAD + H+ + NADH => FADH2 + NAD+ | cytosol | 1.5.1.45 | WP_025374597.1 | -
FAD reductase | FAD + H+ + NADPH => FADH2 + NADP+ | cytosol | 1.5.1.45 | WP_025373692.1 and WP_025373693.1 | -
GDP diphosphokinase | ATP + GDP => AMP + H+ + Guanosine 3',5'-bis(diphosphate) | cytosol | 2.7.6.5 | WP_025372601.1 or WP_025373128.1 | -
Guanosine-3',5'-bis(diphosphate) 3'-diphosphatase | H2O + Guanosine 3',5'-bis(diphosphate) => GDP + Diphosphate | cytosol | 3.1.7.2 | WP_025372601.1 | -
Glutathione hydralase (periplasmic) | Reduced glutathione + H2O => Cys-Gly + L-Glutamate | periplasm | 3.4.19, 3.4.19.13 | WP_025371099.1 | -
GTP cyclohydrolase I | GTP + H2O => 2-Amino-4-hydroxy-6-(erythro-1,2,3-trihydroxypropyl)dihydropteridine triphosphate + Formate + H+ | cytosol | 3.5.4.16 | WP_025372206.1 or WP_042071127.1 | -
Dihydroneopterin triphosphate pyrophosphatase | 2-Amino-4-hydroxy-6-(erythro-1,2,3-trihydroxypropyl)dihydropteridine triphosphate + H2O => Dihydroneopterin monophosphate + H+ + Diphosphate | cytosol | 3.6.1.67 | WP_025371637.1 or WP_025371717.1 or WP_025372988.1 or WP_025373306.1 or WP_025373715.1 | -
Dihydroneopterin monophosphate dephosphorylase | Dihydroneopterin monophosphate + H2O => Dihydroneopterin + Phosphate | cytosol | 3.6.1.- | WP_025371717.1 or WP_025372988.1 or WP_025373306.1 or WP_025373715.1 | -
Dihydroneopterin aldolase reversible | Dihydroneopterin <=> 6-hydroxymethyl dihydropterin + Glycolaldehyde | cytosol | 4.1.2.25 | - | -
6-hydroxymethyl-dihydropterin pyrophosphokinase | 6-hydroxymethyl dihydropterin + ATP => 6-hydroxymethyl-dihydropterin pyrophosphate + AMP + H+ | cytosol | 2.7.6.3 | WP_025373355.1 | -
GTP cyclohydrolase II (25drapp) | GTP + 3 H2O => 2,5-Diamino-6-(ribosylamino)-4-(3H)-pyrimidinone 5'-phosphate + Formate + 2 H+ + Diphosphate | cytosol | 3.5.4.25 | WP_025373947.1 | -
Diaminohydroxyphosphoribosylaminopryrimidine deaminase (25drapp) | 2,5-Diamino-6-(ribosylamino)-4-(3H)-pyrimidinone 5'-phosphate + H+ + H2O => 5-Amino-6-(5'-phosphoribosylamino)uracil + Ammonium | cytosol | 3.5.4.26 | WP_025373644.1 | -
5-amino-6-(5-phosphoribosylamino)uracil reductase | 5-Amino-6-(5'-phosphoribosylamino)uracil + H+ + NADPH => 5-Amino-6-(5'-phosphoribitylamino)uracil + NADP+ | cytosol | 1.1.1.193 | WP_025373644.1 | -
Pyrimidine phosphatase | 5-Amino-6-(5'-phosphoribitylamino)uracil + H2O => 4-(1-D-Ribitylamino)-5-aminouracil + Phosphate | cytosol | 3.1.3.- | WP_025371035.1 | -
GTP diphosphokinase | ATP + GTP => AMP + Guanosine 3'-diphosphate 5'-triphosphate + H+ | cytosol | 2.7.6.5 | WP_025373128.1 | -
Guanosine 3'-diphosphate 5'-triphosphate 3'-diphosphatase | Guanosine 3'-diphosphate 5'-triphosphate + H2O => GTP + Diphosphate | cytosol | 3.1.7.2 | WP_025372601.1 | -
Guanosine-5'-triphosphate,3'-diphosphate diphosphatase | Guanosine 3'-diphosphate 5'-triphosphate + H2O => H+ + Phosphate + Guanosine 3',5'-bis(diphosphate) | cytosol | 3.6.1.40 | WP_025373314.1 | -
Hydroxymethylpyrimidine kinase (ATP) | 4-Amino-5-hydroxymethyl-2-methylpyrimidine + ATP => 4-Amino-2-methyl-5-phosphomethylpyrimidine + ADP + H+ | cytosol | 2.7.1.49 | WP_025371054.1 or WP_025371286.1 or WP_025373683.1 or WP_025373684.1 | -
Isochorismate synthase | Chorismate <=> Isochorismate | cytosol | 5.4.4.2 | - | -
Isochorismatase | H2O + Isochorismate => 2,3-Dihydro-2,3-dihydroxybenzoate + Pyruvate | cytosol | 3.3.2.1 | - | -
2,3-dihydro-2,3-dihydroxybenzoate dehydrogenase | 2,3-Dihydro-2,3-dihydroxybenzoate + NAD+ <=> 2,3-Dihydroxybenzoate + H+ + NADH | cytosol | 1.3.1.28 | WP_025374235.1 | -
2,3-dihydroxybenzoate adenylate synthase | 2,3-Dihydroxybenzoate + ATP + H+ => (2,3-Dihydroxybenzoyl)adenylate + Diphosphate | cytosol | 2.7.7.58 | WP_025373477.1 | -
Enterochelin synthase | 3 (2,3-Dihydroxybenzoyl)adenylate + 3 L-seryl-AMP => 6 AMP + Enterochelin + 6 H+ | cytosol | - | - | -
Lipoyl(octanoyl) transferase | H+ + Octanoyl-ACP (n-C8:0ACP) => Acyl carrier protein + Octanoate (protein bound) | cytosol | - | WP_025371384.1 | -
3-methyl-2-oxobutanoate hydroxymethyltransferase | 3-Methyl-2-oxobutanoate + H2O + 5,10-Methylenetetrahydrofolate => 2-Dehydropantoate + 5,6,7,8-Tetrahydrofolate | cytosol | 2.1.2.11 | WP_025371007.1 | -
2-dehydropantoate 2-reductase | 2-Dehydropantoate + H+ + NADPH => NADP+ + (R)-Pantoate | cytosol | 1.1.1.169 | WP_025374263.1 or WP_042070549.1 | -
NAD diphosphatase | H2O + NAD+ => AMP + 2 H+ + NMN | cytosol | 3.6.1.9 | WP_025373146.1 | -
Nicotinamide-nucleotide adenylyltransferase | ATP + H+ + NMN => NAD+ + Diphosphate | cytosol | 2.7.7.18 | WP_025373049.1 | -
NAD kinase | ATP + NAD+ => ADP + H+ + NADP+ | cytosol | 2.7.1.23 | WP_025371876.1 | -
NAD nucleosidase | H2O + NAD+ => ADPribose + H+ + Nicotinamide | cytosol | 3.5.1.- | - | -
Nicotinamidase | H2O + Nicotinamide => Nicotinate + Ammonium | cytosol | 3.5.1.19 | WP_025371959.1 or WP_025373833.1 or WP_025374163.1 | -
Nicotinic acid mononucleotide pyrophosphorylase | ATP + H2O + Nicotinate + 5-Phospho-alpha-D-ribose 1-diphosphate => ADP + Nicotinate D-ribonucleotide + Phosphate + Diphosphate | cytosol | 6.3.4.21 | WP_025373132.1 | -
NAD synthase (nh3) | ATP + Deamino-NAD+ + Ammonium => AMP + H+ + NAD+ + Diphosphate | cytosol | 6.3.1.5 | WP_025372850.1 or WP_025373033.1 | -
Nmn hydrolysis | H2O + NMN => Phosphate + N Ribosylnicotinamide C11H15N2O5 | extracellular space | 3.1.3.5 | WP_025373692.1 | -
Pyridoxal kinase | ATP + Pyridoxal => ADP + H+ + Pyridoxal 5'-phosphate | cytosol | 2.7.1.35 | WP_025371054.1 | -
Ribosylnicotinamide kinase | ATP + N Ribosylnicotinamide C11H15N2O5 => ADP + H+ + NMN | cytosol | 2.7.1.22 | WP_025373920.1 | -
(L-seryl)adenylate synthase | ATP + H+ + L-Serine <=> Diphosphate + L-seryl-AMP | cytosol | - | WP_084458930.1 | -

Subsystem: Cofactor and Prosthetic Group Biosynthesis